AGORA2 Escherichia coli 88 1467: Arginine and proline metabolism
Organism: Escherichia coli 88 1467
45 reactions and 73 genes.

reaction | equation | compartment | EC | gene rule | PMID
1-Pyrroline-4-hydroxy-2-carboxylate aminohydrolase (decyclizing) | 1-Pyrroline-4-hydroxy-2-carboxylate + H2O + H+ <-> 2,5-Dioxopentanoate + Ammonium | cytosol | 3.5.4.22 | BD99_RS21715 | -
5-deoxyadenosine nuclosidase | 5-Deoxyadenosine + H2O -> 5-deoxyribose + Adenine | cytosol | - | - | -
Trans-aconitate methyltransferase | trans-Aconitate + S-Adenosyl-L-methionine -> E-3-carboxy-2-pentenedioate 6-methyl ester + S-Adenosyl-L-homocysteine | cytosol | 2.1.1.144 | BD99_RS14955 or WP_001286573.1 | -
S-Adenosyl-L-methionine:[myelin-basic-protein]-arginine N-omega methyltransferase | S-Adenosyl-L-methionine + [Myeline basic protein] L-arginine <-> S-Adenosyl-L-homocysteine + H+ + [Myeline basic protein] N(omega)-methyl-L-arginine | cytosol | - | WP_000096047.1 | -
acetylornithine transaminase | N(2)-acetyl-L-ornithine + 2-Oxoglutarate <-> 2-acetamido-5-oxopentanoate + L-glutamate | cytosol | 2.6.1.11 | 1005396.3.4940_7.peg | -
glutamate 5-kinase | ATP + L-glutamate -> ADP + L-Glutamate 5-phosphate | cytosol | 2.7.2.11 | 1005396.3.483.peg | -
Glutamate-5-semialdehyde dehydrogenase, reversible | L-Glutamate 5-phosphate + H+ + NADPH <-> L-Glutamate 5-semialdehyde + NADP+ + phosphate | cytosol | 1.2.1.41 | BD99_RS22650 | -
ornithine transacetylase | N(2)-acetyl-L-ornithine + L-glutamate <-> N-acetyl-L-glutamate(2-) + Ornithine | cytosol | 2.3.1.35 | 1005396.3.4939.peg | -
acetylglutamate kinase | N-acetyl-L-glutamate(2-) + ATP -> N-acetyl-L-gamma-glutamyl phosphate(3-) + ADP | cytosol | 2.7.2.8 | (BD99_RS02070 or WP_001295507.1) or (WP_001295507.1 or BD99_RS02070) | -
L-Arginine:glycine amidinotransferase | 4-Aminobutanoate + L-arginine <-> 4-Guanidinobutanoate + Ornithine | cytosol | - | BD99_RS19540 or BD99_RS23940 or BD99_RS09415 or BD99_RS02130 | -
4-Guanidinobutanoate amidinohydrolase | 4-Guanidinobutanoate + H2O <-> 4-Aminobutanoate + Urea | cytosol | - | BD99_RS22080 or WP_001301830.1 | -
urease | H2O + 2 H+ + Urea -> CO2 + 2 Ammonium | cytosol | 3.5.1.5 | (BD99_RS18035 and BD99_RS18025 and BD99_RS18030) or ((BD99_RS18020 or WP_000966485.1) and BD99_RS18040 and (WP_001142971.1 or BD99_RS18015) and (BD99_RS18010 or WP_001021389.1)) | -
Adenosylmethionine Decarboxylase | S-Adenosyl-L-methionine + H+ -> S-Adenosylmethioninamine + CO2 | cytosol | 4.1.1.50 | BD99_RS23410 | -
allophanate hydrolase | Allophanate + H2O + 3 H+ -> 2 CO2 + 2 Ammonium | cytosol | 3.5.1.54 | BD99_RS20340 and BD99_RS20335 | -
amidase | 4-Guanidinobutanamide + H2O -> 4-Guanidinobutanoate + Ammonium | cytosol | 3.5.1.4 | BD99_RS22770 | -
amidase | H2O + 2-Phenylacetamide -> Ammonium + phenylacetate | cytosol | 3.5.1.4 | BD99_RS22770 | -
amidase | Acetamide + H2O -> Acetate + Ammonium | cytosol | 3.5.1.4 | BD99_RS22770 | -
amidase | Acrylamide + H2O -> acrylate + Ammonium | cytosol | 3.5.1.4 | BD99_RS22770 | -
arginine decarboxylase | L-arginine + H+ -> agmatinium(2+) + CO2 | cytosol | 4.1.1.19 | BD99_RS01210 or BD99_RS07190 or (WP_000978640.1 or WP_001295380.1) | -
agmatinase | agmatinium(2+) + H2O -> Putrescine + Urea | cytosol | 3.5.3.11 | WP_000105566.1 or BD99_RS07200 | -
Spermidine:putrescine 4-aminobutyltransferase | Putrescine + Spermidine <-> trimethylenediaminium + Homospermidine | cytosol | - | WP_001301705.1 or BD99_RS02170 | -
Putrescine:putrescine 4-aminobutyltransferase (ammonia-forming) | 2 Putrescine <-> Homospermidine + Ammonium | cytosol | - | WP_001301705.1 or BD99_RS02170 | -
Putrescine Transaminase | 2-Oxoglutarate + Putrescine -> 4-Aminobutanal + L-glutamate | cytosol | 2.6.1.29 | WP_001303670.1 or BD99_RS06570 | -
Arginine racemase | L-arginine <-> D-arginine | cytosol | - | BD99_RS10120 or BD99_RS02640 | -
Arginine succinyltransferase | L-arginine + Succinyl-CoA -> CoA + H+ + N2-Succinyl-L-arginine | cytosol | 2.3.1.109 | WP_000989419.1 or BD99_RS13645 | -
Succinylarginine dihydrolase | 2 H2O + 2 H+ + N2-Succinyl-L-arginine -> CO2 + 2 Ammonium + N2-Succinyl-L-ornithine | cytosol | 2.6.1.69 | WP_000995025.1 or BD99_RS13655 | -
Succinylornithine transaminase | 2-Oxoglutarate + N2-Succinyl-L-ornithine -> L-glutamate + N2-Succinyl-L-glutamate 5-semialdehyde | cytosol | 2.6.1.81 | BD99_RS13640 | -
Succinylglutamic semialdehyde dehydrogenase | H2O + NAD+ + N2-Succinyl-L-glutamate 5-semialdehyde -> 2 H+ + NADH + N2-Succinyl-L-glutamate | cytosol | 1.2.1.71 | BD99_RS13650 | -
Succinylglutamate desuccinylase | H2O + N2-Succinyl-L-glutamate -> L-glutamate + Succinate | cytosol | 3.5.1.96 | (WP_000368529.1 or BD99_RS13660) or (BD99_RS13660 or WP_000368529.1) | -
Carbamate kinase | ATP + CO2 + Ammonium -> ADP + Carbamoyl phosphate + 2 H+ | cytosol | - | WP_000038002.1 or WP_000855395.1 or WP_000661633.1 or BD99_RS21155 or BD99_RS22165 | -
N-acetylornithine carbamoyltransferase | N(2)-acetyl-L-ornithine + Carbamoyl phosphate -> N-Acetyl-L-citrulline + phosphate | cytosol | 2.1.3.9 | WP_000087269.1 or BD99_RS07210 or WP_000098609.1 or BD99_RS09410 | -
Creatinine iminohydrolase | creatinine + H2O + H+ <-> N-Methylhydantoin + Ammonium | cytosol | - | WP_001176295.1 or BD99_RS15955 | -
L-Erythro-4-Hydroxyglutamate:2-Oxoglutarate Aminotransferase | 2-Oxoglutarate + erythro-4-hydroxy-L-glutamate(1-) -> 4-hydroxy-2-oxoglutarate(2-) + L-glutamate | cytosol | 2.6.1.1 | BD99_RS19025 | -
2-dehydro-3-deoxy-phosphogluconate aldolase | 4-hydroxy-2-oxoglutarate(2-) <-> glyoxylate + Pyruvate | cytosol | 4.1.2.14 | (BD99_RS13130 and BD99_RS13130) or BD99_RS13130 | -
gamma-glutamyl-gamma aminobutyric acid dehydrogenase | gamma-glutamyl-gamma-butyraldehyde + H2O + NADP+ <-> gamma-glutamyl-gamma aminobutyric acid + 2 H+ + NADPH | cytosol | 1.2.1.- | BD99_RS15815 or (WP_000799956.1 or BD99_RS04980) | -
Gamma-glutamyl-gamma aminobutyric acid dehydrogenase, NAD | gamma-glutamyl-gamma-butyraldehyde + H2O + NAD+ <-> gamma-glutamyl-gamma aminobutyric acid + 2 H+ + NADH | cytosol | 1.2.1.- | BD99_RS15815 or (BD99_RS04980 or WP_000799956.1) | -
methylthioadenosine nucleosidase | 5-Methylthioadenosine + H2O -> 5-Methylthio-D-ribose + Adenine | cytosol | 3.2.2.16 | BD99_RS23225 and BD99_RS23225 | -
L-ProlineNADP+ 5-oxidoreductase | NADP+ + L-proline <-> 1-Pyrroline-5-carboxylate + 2 H+ + NADPH | cytosol | 1.5.1.2 | BD99_RS21850 or WP_001301911.1 | -
L-ProlineNAD+ 5-Oxidoreductase | NAD+ + L-proline -> 1-Pyrroline-5-carboxylate + 2 H+ + NADH | cytosol | 1.5.1.2, 1.5.99.8 | BD99_RS21850 or WP_001301911.1 | -
Proline Dehydrogenase | FAD + L-proline -> 1-Pyrroline-5-carboxylate + FADH2 + H+ | cytosol | 1.5.-.-, 1.5.99.8 | BD99_RS18300 | -
Proline dehydrogenase (trans-4-Hydroxy-L-proline) | trans-4-hydroxy-L-proline + FAD <-> L-1-Pyrroline-3-hydroxy-5-carboxylate + FADH2 + H+ | cytosol | 1.5.99.8 | BD99_RS18300 | -
Glutathionylspermidine amidase | Glutathionylspermidine + H2O -> Reduced glutathione + Spermidine | cytosol | 3.5.1.78 | BD99_RS06965 | -
Glutathionylspermidine synthetase | ATP + Reduced glutathione + Spermidine -> ADP + Glutathionylspermidine + H+ + phosphate | cytosol | 6.3.1.8 | BD99_RS06965 | -
Spermidine acetyltransferase | Acetyl-CoA + Spermidine -> N(1)-acetylspermidinium(2+) + CoA + H+ | cytosol | 2.3.1.57 | WP_001138581.1 or BD99_RS14495 | -
Spermidine acetyltransferase (N8) | Acetyl-CoA + Spermidine -> CoA + H+ + N(8)-acetylspermidinium(2+) | cytosol | 2.3.1.57, 2.6.1.29 | WP_001138581.1 or BD99_RS14495 | -

Genes: BD99_RS21715, BD99_RS22080, WP_001301830.1, BD99_RS02070, WP_001295507.1, WP_000087269.1, BD99_RS07210, WP_000098609.1, BD99_RS09410, BD99_RS14955, WP_001286573.1, 1005396.3.4940_7.peg, BD99_RS23410, WP_000105566.1, BD99_RS07200, BD99_RS20340, BD99_RS20335, BD99_RS22770, BD99_RS19540, BD99_RS23940, BD99_RS09415, BD99_RS02130, BD99_RS01210, BD99_RS07190, WP_000978640.1, WP_001295380.1, BD99_RS10120, BD99_RS02640, WP_000989419.1, BD99_RS13645, WP_000038002.1, WP_000855395.1, WP_000661633.1, BD99_RS21155, BD99_RS22165, WP_001176295.1, BD99_RS15955, BD99_RS13130, BD99_RS19025, BD99_RS22650, BD99_RS15815, WP_000799956.1, BD99_RS04980, 1005396.3.483.peg, BD99_RS06965, WP_000096047.1, BD99_RS23225, 1005396.3.4939.peg, BD99_RS21850, WP_001301911.1, BD99_RS18300, WP_001301705.1, BD99_RS02170, WP_001303670.1, BD99_RS06570, WP_000995025.1, BD99_RS13655, WP_000368529.1, BD99_RS13660, BD99_RS13650, BD99_RS13640, WP_001138581.1, BD99_RS14495, BD99_RS18035, BD99_RS18025, BD99_RS18030, BD99_RS18020, WP_000966485.1, BD99_RS18040, WP_001142971.1, BD99_RS18015, BD99_RS18010, WP_001021389.1